# Cardiolipin Biosynthesis CL(a-15:0/21:0/22:0/i-24:0) (SMP0252970)

Organism: Homo sapiens
Category: Metabolite Pathway / Metabolic

## Summary
Cardiolipin (CL) is an important component of the inner mitochondrial membrane where it constitutes about 20% of the total lipid composition. It is essential for the optimal function of numerous enzymes that are involved in mitochondrial energy metabolism (Wikipedia). Cardiolipin biosynthesis occurs mainly in the mitochondria, but there also exists an alternative synthesis route for CDP-diacylglycerol that takes place in the endoplasmic reticulum. This second route may supplement this pathway. All membrane-localized enzymes are coloured dark green in the image. First, dihydroxyacetone phosphate (or glycerone phosphate) from glycolysis is used by the cytosolic enzyme glycerol-3-phosphate dehydrogenase [NAD(+)] to synthesize sn-glycerol 3-phosphate. Second, the mitochondrial outer membrane enzyme glycerol-3-phosphate acyltransferase esterifies an acyl-group to the sn-1 position of sn-glycerol 3-phosphate to form 1-acyl-sn-glycerol 3-phosphate (lysophosphatidic acid or LPA). Third, the enzyme 1-acyl-sn-glycerol-3-phosphate acyltransferase converts LPA into phosphatidic acid (PA or 1,2-diacyl-sn-glycerol 3-phosphate) by esterifying an acyl-group to the sn-2 position of the glycerol backbone. PA is then transferred to the inner mitochondrial membrane to continue cardiolipin synthesis. Fourth, magnesium-dependent phosphatidate cytidylyltransferase catalyzes the conversion of PA into CDP-diacylglycerol. Fifth, CDP-diacylglycerol--glycerol-3-phosphate 3-phosphatidyltransferase synthesizes phosphatidylglycerophosphate (PGP). Sixth, phosphatidylglycerophosphatase and protein-tyrosine phosphatase dephosphorylates PGP to form phosphatidylglycerol (PG). Last, cardiolipin synthase catalyzes the synthesis of cardiolipin by transferring a phosphatidyl group from a second CDP-diacylglycerol to PG. It requires a divalent metal cation cofactor.

## Reactions among these elements
1. Dihydroxyacetone phosphate + NADH => Glycerol 3-phosphate + NAD; catalyst: Glycerol-3-phosphate dehydrogenase [NAD(+)], cytoplasmic (GPD1)

## Proteins
Glycerol-3-phosphate dehydrogenase [NAD(+)], cytoplasmic (GPD1, P21695); 1-Acyl-sn-glycerol-3-phosphate acyltransferase epsilon (AGPAT5, Q9NUQ2); Phosphatidate cytidylyltransferase 2 (CDS2, O95674); CDP-diacylglycerol--glycerol-3-phosphate 3-phosphatidyltransferase, mitochondrial (PGS1, Q32NB8); Phosphatidylglycerophosphatase and protein-tyrosine phosphatase 1 (PTPMT1, Q8WUK0); Cardiolipin synthase (CRLS1, Q9UJA2); Glycerol-3-phosphate acyltransferase

## Genes in the diagram
GPAM

## Metabolites
Anteisopentadecanoyl-CoA; Coenzyme A; Cytidine monophosphate; Cytidine triphosphate; Dihydroxyacetone phosphate; Glycerol 3-phosphate; Heneicosanoyl-CoA; Hydrogen Ion; NAD; NADH; PG(16:0/16:0); Phosphate; Pyrophosphate; Water

## References
PMID 16678169, PMID 21173190, PMID 22409430, PMID 18238778, PMID 24549054, PMID 7772607, PMID 14702039, PMID 17974005